Organism: Saccharomyces cerevisiae S288C
Source: YMDB

## Reactions of these enzymes among the pathway's metabolites
1. PA(14:0/14:1(11Z)) + Hydrogen Ion + Cytidine triphosphate => Pyrophosphate + CDP-DG(14:0/14:1(11Z)); enzyme: Phosphatidate cytidylyltransferase (CDS1), Phosphatidate cytidylyltransferase, mitochondrial (TAM41)
2. CDP-DG(14:0/14:1(11Z)) + Glycerol 3-phosphate => PGP(16:0/16:0) + Hydrogen Ion + Cytidine monophosphate; enzyme: CDP-diacylglycerol--glycerol-3-phosphate 3-phosphatidyltransferase (PGS1)
3. PGP(16:0/16:0) + water => phosphate + PG(16:0/16:0); enzyme: Phosphatidylglycerophosphatase GEP4, mitochondrial (GEP4)
4. PG(16:0/16:0) + CDP-DG(14:1(11Z)/30:0) => Cytidine monophosphate + Hydrogen Ion + CL(14:0/14:1(11Z)/14:1(11Z)/30:0); enzyme: Cardiolipin synthase (CRD1)
5. CL(14:0/14:1(11Z)/14:1(11Z)/30:0) => 1-MLCL(0:0/16:0/16:0/16:0); enzyme: Cld1p (N1P9W4)
6. 2-MLCL(16:0/16:0/16:0/0:0) => CL(14:0/14:1(11Z)/14:1(11Z)/30:0); enzyme: Taz1p (N1NWI7)

## Proteins
Probable 1-acyl-sn-glycerol-3-phosphate acyltransferase (SLC1, YDL052C, P33333); Glycerol-3-phosphate O-acyltransferase 1 (GPT1, YBL011W, P32784); Glycerol-3-phosphate O-acyltransferase 2 (GPT2, YKR067W, P36148); Lysophospholipid acyltransferase (ALE1, YOR175C, Q08548); CDP-diacylglycerol--glycerol-3-phosphate 3-phosphatidyltransferase (PGS1, YCL004W, P25578); Phosphatidate cytidylyltransferase (CDS1, YBR029C, P38221); Cardiolipin synthase (CRD1, YDL142C, Q07560); Lipase 5 (TGL5, YOR081C, Q12043); Lipase 4 (TGL4, YKR089C, P36165); Phosphatidylglycerophosphatase GEP4, mitochondrial (GEP4, YHR100C, P38812); Taz1p (N1NWI7); Cld1p (N1P9W4); Mitochondrial distribution and morphology protein 35 (MDM35, YKL053C-A, O60200); Mitochondrial distribution and morphology protein 10 (MDM10, YAL010C, P18409); Maintenance of mitochondrial morphology protein 1 (MMM1, YLL006W, P41800); Mitochondrial distribution and morphology protein 34 (MDM34, YGL219C, P53083); Phosphatidate cytidylyltransferase, mitochondrial (TAM41, YGR046W, P53230); Protein UPS1, mitochondrial (UPS1, YLR193C, Q05776); Lysophosphatidic acid:oleoyl-CoA acyltransferase 1 (LOA1, YPR139C, Q06508); Mitochondrial distribution and morphology protein 12 (MDM12, YOL009C, Q92328)

## Metabolites
Coenzyme A; Glycerol 3-phosphate; Pyrophosphate; LPA(16:0/0:0); Cytidine triphosphate; Palmityl-CoA; Dihydroxyacetone phosphate; Cytidine monophosphate; NADPH; NADP; hexadec-2-enoyl-CoA; palmitoyl-CoA; hydron; water; phosphate; PA(16:0/16:1(9Z)); CL(14:0/14:1(11Z)/14:1(11Z)/30:0); 1-MLCL(0:0/16:0/16:0/16:0); 2-MLCL(16:0/16:0/16:0/0:0); CDP-DG(14:0/14:1(11Z)); CDP-DG(14:1(11Z)/30:0); PA(14:0/14:1(11Z)); PGP(16:0/16:0); PG(16:0/16:0); Glycerone phosphate

Pathway: Cardiolipin Biosynthesis CL(14:0/14:1(11Z)/14:1(11Z)/30:0) (PW008288)